Transport, extracellular in Homo sapiens (part 6 of 21)
Subsystem of matlab (sysbiolux/ISB705MetabolicNetworkModeling), a genome-scale metabolic model of Homo sapiens. It holds 2652 reactions and 291 genes.

567. Amino Acid-Polyamine-Organocation (Apc) Tcdb:2.A.3.8.15
   L-Arginine [extracellular space] + L-Isoleucine [cytosol] => L-Arginine [cytosol] + L-Isoleucine [extracellular space]
   Genes: SLC7A9
   Evidence: PMID 14770309, 14770310

568. Transport of L-Histidine by Y+Lat1 Or Y+Lat2 Transporters
   Sodium [extracellular space] + L-Arginine [cytosol] + L-Histidine [extracellular space] => Sodium [cytosol] + L-Arginine [extracellular space] + L-Histidine [cytosol]
   Genes: (SLC3A2 and SLC7A6) or (SLC7A7 and SLC3A2)
   Evidence: PMID 11546643, 18195088
   Note: y+LAT1 and y+LAT2 transporters requires CD98 for sequesterization to the plasma membrane. Acts as an amino acid exchanger, with influx of neutral aminoa acids and efflux of cationic amino acid, requires Na+ for optimal activity. Can also operate with H+ in absence of Na+ (PMID: 11546643).

569. Transport of L-Arginine by Atb0 Transporter
   2 Sodium [extracellular space] + L-Arginine [extracellular space] + Chloride [extracellular space] => 2 Sodium [cytosol] + L-Arginine [cytosol] + Chloride [cytosol]
   Genes: SLC6A14
   Evidence: PMID 18195088
   Note: ATB0 is both sodium and chloride coupled, with reaction stoichiometry 2Na+:1cl:1amino acid. The transporter is localted in the intestine, has a broad substrate specificity (both neutral and cationic amino acids), but is not involved in the transport of aspartate, glutamate and proline (PMID:18195088).

570. Transport of Histidine by Y+Lat1 Or Y+Lat2 with Symporter of H
   H+ [extracellular space] + L-Arginine [cytosol] + L-Histidine [extracellular space] => H+ [cytosol] + L-Arginine [extracellular space] + L-Histidine [cytosol]
   Genes: (SLC3A2 and SLC7A6) or (SLC7A7 and SLC3A2)
   Evidence: PMID 11546643, 18195088
   Note: y+LAT1 and y+LAT2 transporters requires CD98 for sequesterization to the plasma membrane. Acts as an amino acid exchanger, with influx of neutral aminoa acids and efflux of cationic amino acid, requires Na+ for optimal activity. Can also operate with H+ in absence of Na+ (PMID: 11546643).

571. Arginine Transport by B0At3
   Sodium [extracellular space] + L-Arginine [extracellular space] + Chloride [extracellular space] => Sodium [cytosol] + L-Arginine [cytosol] + Chloride [cytosol]
   Genes: SLC6A18 and CLTRN

572. Transport of Leucine by Y+Lat1 Or Y+Lat2 with Symporter of H
   H+ [extracellular space] + L-Arginine [cytosol] + L-Leucine [extracellular space] => H+ [cytosol] + L-Arginine [extracellular space] + L-Leucine [cytosol]
   Genes: (SLC3A2 and SLC7A6) or (SLC7A7 and SLC3A2)
   Evidence: PMID 11546643, 18195088
   Note: y+LAT1 and y+LAT2 transporters requires CD98 for sequesterization to the plasma membrane. Acts as an amino acid exchanger, with influx of neutral aminoa acids and efflux of cationic amino acid, requires Na+ for optimal activity. Can also operate with H+ in absence of Na+ (PMID: 11546643).

573. L-Arginine Transport via Diffusion
   L-Arginine [extracellular space] <=> L-Arginine [cytosol]
   Genes: SLC7A1 or SLC7A2 or SLC7A3
   Evidence: PMID 21749716
   Note: taken from RBC model

574. Transport of Methionine by Y+Lat1 Or Y+Lat2 with Symporter of H
   H+ [extracellular space] + L-Arginine [cytosol] + L-Methionine [extracellular space] => H+ [cytosol] + L-Arginine [extracellular space] + L-Methionine [cytosol]
   Genes: (SLC3A2 and SLC7A6) or (SLC7A7 and SLC3A2)
   Evidence: PMID 11546643, 18195088
   Note: y+LAT1 and y+LAT2 transporters requires CD98 for sequesterization to the plasma membrane. Acts as an amino acid exchanger, with influx of neutral aminoa acids and efflux of cationic amino acid, requires Na+ for optimal activity. Can also operate with H+ in absence of Na+ (PMID: 11546643).

575. Y+Lat2 Utilized Transport
   Ornithine [cytosol] + L-Arginine [extracellular space] <=> L-Arginine [cytosol] + Ornithine [extracellular space]
   Genes: SLC7A6
   Evidence: PMID 14770309, 14770310

576. Transport of Phenylalanine by Y+Lat1 Or Y+Lat2 with Symport of H
   H+ [extracellular space] + L-Arginine [cytosol] + L-Phenylalanine [extracellular space] => H+ [cytosol] + L-Arginine [extracellular space] + L-Phenylalanine [cytosol]
   Genes: (SLC3A2 and SLC7A6) or (SLC7A7 and SLC3A2)
   Evidence: PMID 11546643, 18195088
   Note: y+LAT1 and y+LAT2 transporters requires CD98 for sequesterization to the plasma membrane. Acts as an amino acid exchanger, with influx of neutral aminoa acids and efflux of cationic amino acid, requires Na+ for optimal activity. Can also operate with H+ in absence of Na+ (PMID: 11546643).

577. Putrescine Export via Putrescine/Arginine Exchanger, EC 3.6.3.44
   L-Arginine [extracellular space] + Putrescine [cytosol] => L-Arginine [cytosol] + Putrescine [extracellular space]
   Genes: SLC3A2 and SLC7A7
   Note: diamine/arginine exporter in colon cells (demonstrated for putrescine, probable mechanism = putrescine/arginine antiport)

578. Diffusion of Putriscine into the Endothelial Cells
   Putrescine [extracellular space] <=> Putrescine [cytosol]
   Evidence: PMID 9505881, 11564949
   Note: putriscine uptake by the cells via passive diffusion, reported to be more rapid at the basolateral side.

579. Transport by Y+Lat-2 into Extracellular Space
   L-Arginine [extracellular space] + N(1)-Acetylspermidine [cytosol] => L-Arginine [cytosol] + N(1)-Acetylspermidine [extracellular space]
   Genes: SLC7A6 and SLC3A2
   Evidence: PMID 18660501
   Note: Transport by DAX, which is a heterodimer composed of SLC3A2 and a y+ LAT light chain

580. Transport of L-Phenylalanine  via Diffusion
   L-Phenylalanine [extracellular space] <=> L-Phenylalanine [cytosol]
   Genes: SLC16A10 or SLC43A2 or SLC43A1
   Evidence: PMID 11827462, 14624363, 15659399

581. Amino Acid-Polyamine-Organocation (Apc) Tcdb:2.A.3.8.1
   Glycine [extracellular space] + L-Phenylalanine [cytosol] <=> Glycine [cytosol] + L-Phenylalanine [extracellular space]
   Genes: SLC7A5
   Evidence: PMID 14770309, 14770310

582. D-Alanine/Glycine Reversible Antiport
   D-Alanine [extracellular space] + Glycine [cytosol] <=> D-Alanine [cytosol] + Glycine [extracellular space]
   Genes: SLC7A10 and SLC3A2
   Evidence: PMID 10734121, 10863037, 14770310

583. L-Alanine/Glutamine Reversible Antiport
   D-Alanine [extracellular space] + L-Glutamine [cytosol] <=> D-Alanine [cytosol] + L-Glutamine [extracellular space]
   Genes: SLC7A10 and SLC3A2
   Evidence: PMID 10734121, 10863037, 14770310

584. D-Alanine Transport via Proton Symport
   H+ [extracellular space] + D-Alanine [extracellular space] <=> H+ [cytosol] + D-Alanine [cytosol]
   Genes: SLC36A1
   Evidence: PMID 11390972, 11959859

585. Secretion of D-Alanine
   D-Alanine [cytosol] => D-Alanine [extracellular space]
   Note: no specific transporter for exit of D-alanine could be found, so diffusion mechanism is assumed.

586. L-Cysteine/L-Glutamine Reversible Exchanger
   L-Cysteine [extracellular space] + L-Glutamine [cytosol] <=> L-Cysteine [cytosol] + L-Glutamine [extracellular space]
   Genes: (SLC3A2 and SLC7A10) or (SLC7A5 and SLC3A2)
   Evidence: PMID 10734121, 10863037, 14770310

587. L-Cysteine/L-Asparagine Na-Dependent Exchange (Asn-L In)
   Sodium [extracellular space] + L-Asparagine [extracellular space] + L-Cysteine [cytosol] => Sodium [cytosol] + L-Asparagine [cytosol] + L-Cysteine [extracellular space]
   Genes: SLC1A5
   Evidence: PMID 14530974
   Note: SAB  see Kanai and Hediger 2004 (2003), PMID 14530974

588. Asparagine Transport (Na, H Coupled)
   H+ [cytosol] + 2 Sodium [extracellular space] + L-Asparagine [extracellular space] <=> H+ [extracellular space] + 2 Sodium [cytosol] + L-Asparagine [cytosol]
   Genes: SLC38A5 or SLC38A3
   Evidence: PMID 10823827, 12845534
   Note: SAB based om PMID 10823827

589. L-Cysteine/L-Asparagine Na-Dependent Exchange (Cys-L In)
   Sodium [extracellular space] + L-Asparagine [cytosol] + L-Cysteine [extracellular space] => Sodium [cytosol] + L-Asparagine [extracellular space] + L-Cysteine [cytosol]
   Genes: SLC1A5
   Evidence: PMID 14530974
   Note: SAB  see Kanai and Hediger 2004 (2003), PMID 14530974

590. L-Glutamine/L-Asparagine Na-Dependent Exchange (Asn-L In)
   Sodium [extracellular space] + L-Asparagine [extracellular space] + L-Glutamine [cytosol] => Sodium [cytosol] + L-Asparagine [cytosol] + L-Glutamine [extracellular space]
   Genes: SLC1A5
   Evidence: PMID 14530974
   Note: SAB  see Kanai and Hediger 2004 (2003), PMID 14530974

591. L-Glutamine/L-Asparagine Na-Dependent Exchange (Gln-L In)
   Sodium [extracellular space] + L-Asparagine [cytosol] + L-Glutamine [extracellular space] => Sodium [cytosol] + L-Asparagine [extracellular space] + L-Glutamine [cytosol]
   Genes: SLC1A5
   Evidence: PMID 14530974
   Note: SAB  see Kanai and Hediger 2004 (2003), PMID 14530974

592. L-Serine/L-Asparagine Na-Dependent Exchange (Asn-L In)
   Sodium [extracellular space] + L-Asparagine [extracellular space] + L-Serine [cytosol] => Sodium [cytosol] + L-Asparagine [cytosol] + L-Serine [extracellular space]
   Genes: SLC1A5
   Evidence: PMID 14530974
   Note: SAB  see Kanai and Hediger 2004 (2003), PMID 14530974

593. L-Serine/L-Asparagine Na-Dependent Exchange (Ser-L In)
   Sodium [extracellular space] + L-Asparagine [cytosol] + L-Serine [extracellular space] => Sodium [cytosol] + L-Asparagine [extracellular space] + L-Serine [cytosol]
   Genes: SLC1A5
   Evidence: PMID 14530974
   Note: SAB  see Kanai and Hediger 2004 (2003), PMID 14530974

594. L-Asparagine Transport in via Sodium Symport
   Sodium [extracellular space] + L-Asparagine [extracellular space] => Sodium [cytosol] + L-Asparagine [cytosol]
   Genes: SLC38A1 or SLC6A14 or SLC38A2 or SLC38A4 or (SLC6A19 and CLTRN) or (SLC6A19 and ACE2)
   Evidence: PMID 10747860, 10891391, 10930503, 11325958, 11342143, 11414754

595. L-Threonine/L-Asparagine Na-Dependent Exchange (Thr-L In)
   Sodium [extracellular space] + L-Asparagine [cytosol] + L-Threonine [extracellular space] => Sodium [cytosol] + L-Asparagine [extracellular space] + L-Threonine [cytosol]
   Genes: SLC1A5
   Evidence: PMID 14530974
   Note: SAB  see Kanai and Hediger 2004 (2003), PMID 14530974

596. L-Threonine/L-Asparagine Na-Dependent Exchange (Asn-L In)
   Sodium [extracellular space] + L-Asparagine [extracellular space] + L-Threonine [cytosol] => Sodium [cytosol] + L-Asparagine [cytosol] + L-Threonine [extracellular space]
   Genes: SLC1A5
   Evidence: PMID 14530974
   Note: SAB  see Kanai and Hediger 2004 (2003), PMID 14530974

597. Amino Acid-Polyamine-Organocation (Apc) Tcdb:2.A.3.8.1
   L-Asparagine [cytosol] + Glycine [extracellular space] <=> L-Asparagine [extracellular space] + Glycine [cytosol]
   Genes: SLC7A5
   Evidence: PMID 14770309, 14770310

598. Amino Acid-Polyamine-Organocation (Apc) Tcdb:2.A.3.8.1
   L-Asparagine [cytosol] + L-Glutamine [extracellular space] <=> L-Asparagine [extracellular space] + L-Glutamine [cytosol]
   Genes: SLC7A5
   Evidence: PMID 14770309, 14770310

599. Amino Acid-Polyamine-Organocation (Apc) Tcdb:2.A.3.8.1
   L-Asparagine [cytosol] + L-Serine [extracellular space] <=> L-Asparagine [extracellular space] + L-Serine [cytosol]
   Genes: SLC7A5
   Evidence: PMID 14770309, 14770310

600. Amino Acid-Polyamine-Organocation (Apc) Tcdb:2.A.3.8.1
   L-Asparagine [cytosol] + L-Methionine [extracellular space] <=> L-Asparagine [extracellular space] + L-Methionine [cytosol]
   Genes: SLC7A5
   Evidence: PMID 14770309, 14770310

601. Amino Acid-Polyamine-Organocation (Apc) Tcdb:2.A.3.8.1
   L-Asparagine [cytosol] + L-Tryptophan [extracellular space] <=> L-Asparagine [extracellular space] + L-Tryptophan [cytosol]
   Genes: SLC7A5
   Evidence: PMID 14770309, 14770310

602. Amino Acid-Polyamine-Organocation (Apc) Tcdb:2.A.3.8.1
   L-Asparagine [cytosol] + L-Phenylalanine [extracellular space] <=> L-Asparagine [extracellular space] + L-Phenylalanine [cytosol]
   Genes: SLC7A5
   Evidence: PMID 14770309, 14770310

603. Amino Acid-Polyamine-Organocation (Apc) Tcdb:2.A.3.8.1
   L-Asparagine [cytosol] + L-Tyrosine [extracellular space] <=> L-Asparagine [extracellular space] + L-Tyrosine [cytosol]
   Genes: SLC7A5
   Evidence: PMID 14770309, 14770310

604. Amino Acid-Polyamine-Organocation (Apc) Tcdb:2.A.3.8.1
   L-Asparagine [cytosol] + L-Cysteine [extracellular space] <=> L-Asparagine [extracellular space] + L-Cysteine [cytosol]
   Genes: SLC7A5
   Evidence: PMID 14770309, 14770310

605. Amino Acid-Polyamine-Organocation (Apc) Tcdb:2.A.3.8.1
   L-Asparagine [cytosol] + L-Leucine [extracellular space] <=> L-Asparagine [extracellular space] + L-Leucine [cytosol]
   Genes: SLC7A5
   Evidence: PMID 14770309, 14770310

606. Amino Acid-Polyamine-Organocation (Apc) Tcdb:2.A.3.8.1
   L-Asparagine [cytosol] + L-Proline [extracellular space] <=> L-Asparagine [extracellular space] + L-Proline [cytosol]
   Genes: SLC7A5
   Evidence: PMID 14770309, 14770310

607. Amino Acid-Polyamine-Organocation (Apc) Tcdb:2.A.3.8.1
   L-Asparagine [extracellular space] + L-Valine [cytosol] <=> L-Asparagine [cytosol] + L-Valine [extracellular space]
   Genes: SLC7A5
   Evidence: PMID 14770309, 14770310

608. Amino Acid-Polyamine-Organocation (Apc) Tcdb:2.A.3.8.1
   L-Asparagine [extracellular space] + L-Threonine [cytosol] <=> L-Asparagine [cytosol] + L-Threonine [extracellular space]
   Genes: SLC7A5
   Evidence: PMID 14770309, 14770310

609. Amino Acid-Polyamine-Organocation (Apc) Tcdb:2.A.3.8.1
   L-Asparagine [extracellular space] + L-Homoserine [cytosol] <=> L-Asparagine [cytosol] + L-Homoserine [extracellular space]
   Genes: SLC7A5
   Evidence: PMID 14770309, 14770310

610. Amino Acid-Polyamine-Organocation (Apc) Tcdb:2.A.3.8.1
   L-Asparagine [extracellular space] + L-Isoleucine [cytosol] <=> L-Asparagine [cytosol] + L-Isoleucine [extracellular space]
   Genes: SLC7A5
   Evidence: PMID 14770309, 14770310

611. Y+Lat2 Utilized Transport
   Sodium [extracellular space] + L-Asparagine [cytosol] + Glycine [extracellular space] => Sodium [cytosol] + L-Asparagine [extracellular space] + Glycine [cytosol]
   Genes: SLC7A6
   Evidence: PMID 14770309, 14770310

612. Y+Lat2 Utilized Transport
   Sodium [extracellular space] + L-Asparagine [extracellular space] + Glycine [cytosol] => Sodium [cytosol] + L-Asparagine [cytosol] + Glycine [extracellular space]
   Genes: SLC7A6
   Evidence: PMID 14770309, 14770310

613. Y+Lat2 Utilized Transport
   Sodium [extracellular space] + L-Asparagine [cytosol] + L-Methionine [extracellular space] => Sodium [cytosol] + L-Asparagine [extracellular space] + L-Methionine [cytosol]
   Genes: SLC7A6
   Evidence: PMID 14770309, 14770310

614. Y+Lat2 Utilized Transport
   Sodium [extracellular space] + L-Asparagine [extracellular space] + L-Methionine [cytosol] => Sodium [cytosol] + L-Asparagine [cytosol] + L-Methionine [extracellular space]
   Genes: SLC7A6
   Evidence: PMID 14770309, 14770310

615. Y+Lat2 Utilized Transport
   Sodium [extracellular space] + L-Asparagine [cytosol] + L-Tryptophan [extracellular space] => Sodium [cytosol] + L-Asparagine [extracellular space] + L-Tryptophan [cytosol]
   Genes: SLC7A6
   Evidence: PMID 14770309, 14770310

616. Y+Lat2 Utilized Transport
   Sodium [extracellular space] + L-Asparagine [extracellular space] + L-Tryptophan [cytosol] => Sodium [cytosol] + L-Asparagine [cytosol] + L-Tryptophan [extracellular space]
   Genes: SLC7A6
   Evidence: PMID 14770309, 14770310

617. Y+Lat2 Utilized Transport
   Sodium [extracellular space] + L-Asparagine [cytosol] + L-Phenylalanine [extracellular space] => Sodium [cytosol] + L-Asparagine [extracellular space] + L-Phenylalanine [cytosol]
   Genes: SLC7A6
   Evidence: PMID 14770309, 14770310

618. Y+Lat2 Utilized Transport
   Sodium [extracellular space] + L-Asparagine [extracellular space] + L-Phenylalanine [cytosol] => Sodium [cytosol] + L-Asparagine [cytosol] + L-Phenylalanine [extracellular space]
   Genes: SLC7A6
   Evidence: PMID 14770309, 14770310

619. Y+Lat2 Utilized Transport
   Sodium [extracellular space] + L-Asparagine [cytosol] + L-Tyrosine [extracellular space] => Sodium [cytosol] + L-Asparagine [extracellular space] + L-Tyrosine [cytosol]
   Genes: SLC7A6
   Evidence: PMID 14770309, 14770310

620. Y+Lat2 Utilized Transport
   Sodium [extracellular space] + L-Asparagine [extracellular space] + L-Tyrosine [cytosol] => Sodium [cytosol] + L-Asparagine [cytosol] + L-Tyrosine [extracellular space]
   Genes: SLC7A6
   Evidence: PMID 14770309, 14770310

621. Y+Lat2 Utilized Transport
   Sodium [extracellular space] + L-Asparagine [cytosol] + L-Leucine [extracellular space] => Sodium [cytosol] + L-Asparagine [extracellular space] + L-Leucine [cytosol]
   Genes: SLC7A6
   Evidence: PMID 14770309, 14770310

622. Y+Lat2 Utilized Transport
   Sodium [extracellular space] + L-Asparagine [extracellular space] + L-Leucine [cytosol] => Sodium [cytosol] + L-Asparagine [cytosol] + L-Leucine [extracellular space]
   Genes: SLC7A6
   Evidence: PMID 14770309, 14770310

623. Y+Lat2 Utilized Transport
   Sodium [extracellular space] + L-Asparagine [cytosol] + L-Proline [extracellular space] => Sodium [cytosol] + L-Asparagine [extracellular space] + L-Proline [cytosol]
   Genes: SLC7A6
   Evidence: PMID 14770309, 14770310

624. Y+Lat2 Utilized Transport
   Sodium [extracellular space] + L-Asparagine [extracellular space] + L-Proline [cytosol] => Sodium [cytosol] + L-Asparagine [cytosol] + L-Proline [extracellular space]
   Genes: SLC7A6
   Evidence: PMID 14770309, 14770310

625. Y+Lat2 Utilized Transport
   Sodium [extracellular space] + L-Asparagine [cytosol] + L-Valine [extracellular space] => Sodium [cytosol] + L-Asparagine [extracellular space] + L-Valine [cytosol]
   Genes: SLC7A6
   Evidence: PMID 14770309, 14770310

626. Y+Lat2 Utilized Transport
   Sodium [extracellular space] + L-Asparagine [extracellular space] + L-Valine [cytosol] => Sodium [cytosol] + L-Asparagine [cytosol] + L-Valine [extracellular space]
   Genes: SLC7A6
   Evidence: PMID 14770309, 14770310

627. Y+Lat2 Utilized Transport
   Sodium [extracellular space] + L-Asparagine [cytosol] + L-Homoserine [extracellular space] => Sodium [cytosol] + L-Asparagine [extracellular space] + L-Homoserine [cytosol]
   Genes: SLC7A6
   Evidence: PMID 14770309, 14770310

628. Y+Lat2 Utilized Transport
   Sodium [extracellular space] + L-Asparagine [extracellular space] + L-Homoserine [cytosol] => Sodium [cytosol] + L-Asparagine [cytosol] + L-Homoserine [extracellular space]
   Genes: SLC7A6
   Evidence: PMID 14770309, 14770310

629. Y+Lat2 Utilized Transport
   Sodium [extracellular space] + L-Asparagine [cytosol] + L-Isoleucine [extracellular space] => Sodium [cytosol] + L-Asparagine [extracellular space] + L-Isoleucine [cytosol]
   Genes: SLC7A6
   Evidence: PMID 14770309, 14770310

630. Y+Lat2 Utilized Transport
   Sodium [extracellular space] + L-Asparagine [extracellular space] + L-Isoleucine [cytosol] => Sodium [cytosol] + L-Asparagine [cytosol] + L-Isoleucine [extracellular space]
   Genes: SLC7A6
   Evidence: PMID 14770309, 14770310

631. Amino Acid-Polyamine-Organocation (Apc) Tcdb:2.A.3.8.15
   L-Asparagine [cytosol] + L-Lysine [extracellular space] => L-Asparagine [extracellular space] + L-Lysine [cytosol]
   Genes: SLC7A9
   Evidence: PMID 14770309, 14770310

632. Y+Lat2 Utilized Transport
   Sodium [extracellular space] + L-Asparagine [extracellular space] + L-Lysine [cytosol] => Sodium [cytosol] + L-Asparagine [cytosol] + L-Lysine [extracellular space]
   Genes: SLC7A6
   Evidence: PMID 14770309, 14770310

633. Amino Acid-Polyamine-Organocation (Apc) Tcdb:2.A.3.8.15
   L-Asparagine [cytosol] + Ornithine [extracellular space] => Ornithine [cytosol] + L-Asparagine [extracellular space]
   Genes: SLC7A9
   Evidence: PMID 14770309, 14770310

634. Y+Lat2 Utilized Transport
   Sodium [extracellular space] + Ornithine [cytosol] + L-Asparagine [extracellular space] => Sodium [cytosol] + L-Asparagine [cytosol] + Ornithine [extracellular space]
   Genes: SLC7A6
   Evidence: PMID 14770309, 14770310

635. Amino Acid-Polyamine-Organocation (Apc) Tcdb:2.A.3.8.15
   L-Asparagine [cytosol] + L-Histidine [extracellular space] => L-Asparagine [extracellular space] + L-Histidine [cytosol]
   Genes: SLC7A9
   Evidence: PMID 14770309, 14770310

636. Y+Lat2 Utilized Transport
   Sodium [extracellular space] + L-Asparagine [extracellular space] + L-Histidine [cytosol] => Sodium [cytosol] + L-Asparagine [cytosol] + L-Histidine [extracellular space]
   Genes: SLC7A6
   Evidence: PMID 14770309, 14770310

637. Amino Acid-Polyamine-Organocation (Apc) Tcdb:2.A.3.8.15
   L-Asparagine [cytosol] + L-Citrulline [extracellular space] => L-Asparagine [extracellular space] + L-Citrulline [cytosol]
   Genes: SLC7A9
   Evidence: PMID 14770309, 14770310

638. Y+Lat2 Utilized Transport
   Sodium [extracellular space] + L-Asparagine [extracellular space] + L-Citrulline [cytosol] => Sodium [cytosol] + L-Asparagine [cytosol] + L-Citrulline [extracellular space]
   Genes: SLC7A6
   Evidence: PMID 14770309, 14770310

639. Major Facilitator (Mfs) Tcdb:2.A.1.44.1
   L-Asparagine [extracellular space] <=> L-Asparagine [cytosol]
   Genes: SLC43A1
   Evidence: PMID 10049700, 10574970, 11389679, 11557028, 11564694, 12824232, 12930836, 14574404, 16288981, 911815

640. Y+Lat2 Utilized Transport
   L-Citrulline [cytosol] + L-Histidine [extracellular space] <=> L-Histidine [cytosol] + L-Citrulline [extracellular space]
   Genes: SLC7A6
   Evidence: PMID 14770309, 14770310

641. Amino Acid-Polyamine-Organocation (Apc) Tcdb:2.A.3.8.15
   Glycine [cytosol] + L-Citrulline [extracellular space] => Glycine [extracellular space] + L-Citrulline [cytosol]
   Genes: SLC7A9
   Evidence: PMID 14770309, 14770310

642. Y+Lat2 Utilized Transport
   Sodium [extracellular space] + Glycine [extracellular space] + L-Citrulline [cytosol] => Sodium [cytosol] + Glycine [cytosol] + L-Citrulline [extracellular space]
   Genes: SLC7A6
   Evidence: PMID 14770309, 14770310

643. Amino Acid-Polyamine-Organocation (Apc) Tcdb:2.A.3.8.15
   L-Glutamine [cytosol] + L-Citrulline [extracellular space] => L-Glutamine [extracellular space] + L-Citrulline [cytosol]
   Genes: SLC7A9
   Evidence: PMID 14770309, 14770310

644. Y+Lat2 Utilized Transport
   Sodium [extracellular space] + L-Glutamine [extracellular space] + L-Citrulline [cytosol] => Sodium [cytosol] + L-Glutamine [cytosol] + L-Citrulline [extracellular space]
   Genes: SLC7A6
   Evidence: PMID 14770309, 14770310

645. Amino Acid-Polyamine-Organocation (Apc) Tcdb:2.A.3.8.15
   L-Serine [cytosol] + L-Citrulline [extracellular space] => L-Serine [extracellular space] + L-Citrulline [cytosol]
   Genes: SLC7A9
   Evidence: PMID 14770309, 14770310

646. Y+Lat2 Utilized Transport
   Sodium [extracellular space] + L-Serine [extracellular space] + L-Citrulline [cytosol] => Sodium [cytosol] + L-Serine [cytosol] + L-Citrulline [extracellular space]
   Genes: SLC7A6
   Evidence: PMID 14770309, 14770310

647. Amino Acid-Polyamine-Organocation (Apc) Tcdb:2.A.3.8.15
   L-Methionine [cytosol] + L-Citrulline [extracellular space] => L-Citrulline [cytosol] + L-Methionine [extracellular space]
   Genes: SLC7A9
   Evidence: PMID 14770309, 14770310

648. Y+Lat2 Utilized Transport
   Sodium [extracellular space] + L-Citrulline [cytosol] + L-Methionine [extracellular space] => Sodium [cytosol] + L-Methionine [cytosol] + L-Citrulline [extracellular space]
   Genes: SLC7A6
   Evidence: PMID 14770309, 14770310

649. Amino Acid-Polyamine-Organocation (Apc) Tcdb:2.A.3.8.15
   L-Tryptophan [cytosol] + L-Citrulline [extracellular space] => L-Citrulline [cytosol] + L-Tryptophan [extracellular space]
   Genes: SLC7A9
   Evidence: PMID 14770309, 14770310

650. Y+Lat2 Utilized Transport
   Sodium [extracellular space] + L-Citrulline [cytosol] + L-Tryptophan [extracellular space] => Sodium [cytosol] + L-Tryptophan [cytosol] + L-Citrulline [extracellular space]
   Genes: SLC7A6
   Evidence: PMID 14770309, 14770310

651. Amino Acid-Polyamine-Organocation (Apc) Tcdb:2.A.3.8.15
   L-Phenylalanine [cytosol] + L-Citrulline [extracellular space] => L-Citrulline [cytosol] + L-Phenylalanine [extracellular space]
   Genes: SLC7A9
   Evidence: PMID 14770309, 14770310

652. Y+Lat2 Utilized Transport
   Sodium [extracellular space] + L-Citrulline [cytosol] + L-Phenylalanine [extracellular space] => Sodium [cytosol] + L-Phenylalanine [cytosol] + L-Citrulline [extracellular space]
   Genes: SLC7A6
   Evidence: PMID 14770309, 14770310

653. Amino Acid-Polyamine-Organocation (Apc) Tcdb:2.A.3.8.15
   L-Tyrosine [cytosol] + L-Citrulline [extracellular space] => L-Citrulline [cytosol] + L-Tyrosine [extracellular space]
   Genes: SLC7A9
   Evidence: PMID 14770309, 14770310

654. Y+Lat2 Utilized Transport
   Sodium [extracellular space] + L-Citrulline [cytosol] + L-Tyrosine [extracellular space] => Sodium [cytosol] + L-Tyrosine [cytosol] + L-Citrulline [extracellular space]
   Genes: SLC7A6
   Evidence: PMID 14770309, 14770310

655. Amino Acid-Polyamine-Organocation (Apc) Tcdb:2.A.3.8.15
   L-Cysteine [cytosol] + L-Citrulline [extracellular space] => L-Cysteine [extracellular space] + L-Citrulline [cytosol]
   Genes: SLC7A9
   Evidence: PMID 14770309, 14770310

656. Y+Lat2 Utilized Transport
   Sodium [extracellular space] + L-Cysteine [extracellular space] + L-Citrulline [cytosol] => Sodium [cytosol] + L-Cysteine [cytosol] + L-Citrulline [extracellular space]
   Genes: SLC7A6
   Evidence: PMID 14770309, 14770310

657. Amino Acid-Polyamine-Organocation (Apc) Tcdb:2.A.3.8.15
   L-Leucine [cytosol] + L-Citrulline [extracellular space] => L-Citrulline [cytosol] + L-Leucine [extracellular space]
   Genes: SLC7A9
   Evidence: PMID 14770309, 14770310

658. Y+Lat2 Utilized Transport
   Sodium [extracellular space] + L-Citrulline [cytosol] + L-Leucine [extracellular space] => Sodium [cytosol] + L-Leucine [cytosol] + L-Citrulline [extracellular space]
   Genes: SLC7A6
   Evidence: PMID 14770309, 14770310

659. Amino Acid-Polyamine-Organocation (Apc) Tcdb:2.A.3.8.15
   L-Proline [cytosol] + L-Citrulline [extracellular space] => L-Citrulline [cytosol] + L-Proline [extracellular space]
   Genes: SLC7A9
   Evidence: PMID 14770309, 14770310

660. Y+Lat2 Utilized Transport
   Sodium [extracellular space] + L-Citrulline [cytosol] + L-Proline [extracellular space] => Sodium [cytosol] + L-Proline [cytosol] + L-Citrulline [extracellular space]
   Genes: SLC7A6
   Evidence: PMID 14770309, 14770310

661. Amino Acid-Polyamine-Organocation (Apc) Tcdb:2.A.3.8.15
   L-Valine [cytosol] + L-Citrulline [extracellular space] => L-Citrulline [cytosol] + L-Valine [extracellular space]
   Genes: SLC7A9
   Evidence: PMID 14770309, 14770310

662. Y+Lat2 Utilized Transport
   Sodium [extracellular space] + L-Citrulline [cytosol] + L-Valine [extracellular space] => Sodium [cytosol] + L-Valine [cytosol] + L-Citrulline [extracellular space]
   Genes: SLC7A6
   Evidence: PMID 14770309, 14770310

663. Amino Acid-Polyamine-Organocation (Apc) Tcdb:2.A.3.8.15
   L-Threonine [cytosol] + L-Citrulline [extracellular space] => L-Threonine [extracellular space] + L-Citrulline [cytosol]
   Genes: SLC7A9
   Evidence: PMID 14770309, 14770310

664. Y+Lat2 Utilized Transport
   Sodium [extracellular space] + L-Threonine [extracellular space] + L-Citrulline [cytosol] => Sodium [cytosol] + L-Threonine [cytosol] + L-Citrulline [extracellular space]
   Genes: SLC7A6
   Evidence: PMID 14770309, 14770310

665. Amino Acid-Polyamine-Organocation (Apc) Tcdb:2.A.3.8.15
   L-Homoserine [cytosol] + L-Citrulline [extracellular space] => L-Citrulline [cytosol] + L-Homoserine [extracellular space]
   Genes: SLC7A9
   Evidence: PMID 14770309, 14770310

666. Y+Lat2 Utilized Transport
   Sodium [extracellular space] + L-Citrulline [cytosol] + L-Homoserine [extracellular space] => Sodium [cytosol] + L-Homoserine [cytosol] + L-Citrulline [extracellular space]
   Genes: SLC7A6
   Evidence: PMID 14770309, 14770310

667. Amino Acid-Polyamine-Organocation (Apc) Tcdb:2.A.3.8.15
   L-Isoleucine [cytosol] + L-Citrulline [extracellular space] => L-Citrulline [cytosol] + L-Isoleucine [extracellular space]
   Genes: SLC7A9
   Evidence: PMID 14770309, 14770310

668. Y+Lat2 Utilized Transport
   Sodium [extracellular space] + L-Citrulline [cytosol] + L-Isoleucine [extracellular space] => Sodium [cytosol] + L-Isoleucine [cytosol] + L-Citrulline [extracellular space]
   Genes: SLC7A6
   Evidence: PMID 14770309, 14770310

669. Transport of L-Isoleucine  via Diffusion
   L-Isoleucine [extracellular space] <=> L-Isoleucine [cytosol]
   Genes: SLC43A1 or SLC43A2
   Evidence: PMID 12930836, 14624363, 15659399

670. Amino Acid-Polyamine-Organocation (Apc) Tcdb:2.A.3.8.1
   Glycine [extracellular space] + L-Isoleucine [cytosol] <=> Glycine [cytosol] + L-Isoleucine [extracellular space]
   Genes: SLC7A5
   Evidence: PMID 14770309, 14770310

671. L-Cysteine/Glycine Reversible Exchanger
   L-Cysteine [cytosol] + Glycine [extracellular space] <=> L-Cysteine [extracellular space] + Glycine [cytosol]
   Genes: (SLC3A2 and SLC7A8) or (SLC3A2 and SLC7A8) or (SLC7A10 and SLC3A2)
   Evidence: PMID 10734121, 10863037, 14770310
   Note: Merged CYSGLYexR and CYSGLYex - (May 2011) IT

672. L-Cysteine/L-Glutamine Na-Dependent Exchange (Cys-L In)
   Sodium [extracellular space] + L-Cysteine [extracellular space] + L-Glutamine [cytosol] => Sodium [cytosol] + L-Cysteine [cytosol] + L-Glutamine [extracellular space]
   Genes: SLC1A5
   Evidence: PMID 14530974
   Note: SAB  see Kanai and Hediger 2004 (2003), PMID 14530974

673. Transport of L-Cysteine  via Diffusion
   L-Cysteine [extracellular space] <=> L-Cysteine [cytosol]
   Genes: SLC43A2
   Evidence: PMID 14624363, 15659399

674. L-Cysteine/L-Glutamine Na-Dependent Exchange (Gln-L In)
   Sodium [extracellular space] + L-Cysteine [cytosol] + L-Glutamine [extracellular space] => Sodium [cytosol] + L-Cysteine [extracellular space] + L-Glutamine [cytosol]
   Genes: SLC1A5
   Evidence: PMID 14530974
   Note: SAB  see Kanai and Hediger 2004 (2003), PMID 14530974

675. L-Serine/L-Cysteine Na-Dependent Exchange (Cys-L In)
   Sodium [extracellular space] + L-Cysteine [extracellular space] + L-Serine [cytosol] => Sodium [cytosol] + L-Cysteine [cytosol] + L-Serine [extracellular space]
   Genes: SLC1A4 or SLC1A5
   Evidence: PMID 14530974
   Note: SAB  see Kanai and Hediger 2004 (2003), PMID 14530974

676. L-Serine/L-Cysteine Na-Dependent Exchange (Ser-L In)
   Sodium [extracellular space] + L-Cysteine [cytosol] + L-Serine [extracellular space] => Sodium [cytosol] + L-Cysteine [extracellular space] + L-Serine [cytosol]
   Genes: SLC1A4 or SLC1A5
   Evidence: PMID 14530974
   Note: SAB  see Kanai and Hediger 2004 (2003), PMID 14530974

677. Transport of L-Cysteine   via Sodium Symport, Reversible
   Sodium [extracellular space] + L-Cysteine [extracellular space] => Sodium [cytosol] + L-Cysteine [cytosol]
   Genes: SLC6A14 or SLC38A2 or (SLC6A19 and CLTRN) or (SLC6A19 and ACE2)
   Evidence: PMID 11133652, 12719981

678. L-Cysteine/L-Threonine Na-Dependent Exchange (Thr-L In)
   Sodium [extracellular space] + L-Cysteine [cytosol] + L-Threonine [extracellular space] => Sodium [cytosol] + L-Cysteine [extracellular space] + L-Threonine [cytosol]
   Genes: SLC1A4 or SLC1A5
   Evidence: PMID 14530974
   Note: SAB  see Kanai and Hediger 2004 (2003), PMID 14530974

679. L-Cysteine/L-Threonine Na-Dependent Exchange (Cys-L In)
   Sodium [extracellular space] + L-Cysteine [extracellular space] + L-Threonine [cytosol] => Sodium [cytosol] + L-Cysteine [cytosol] + L-Threonine [extracellular space]
   Genes: SLC1A4 or SLC1A5
   Evidence: PMID 14530974
   Note: SAB  see Kanai and Hediger 2004 (2003), PMID 14530974

680. Amino Acid-Polyamine-Organocation (Apc) Tcdb:2.A.3.8.1
   L-Cysteine [cytosol] + L-Serine [extracellular space] <=> L-Cysteine [extracellular space] + L-Serine [cytosol]
   Genes: SLC7A5
   Evidence: PMID 14770309, 14770310

681. Amino Acid-Polyamine-Organocation (Apc) Tcdb:2.A.3.8.1
   L-Cysteine [cytosol] + L-Methionine [extracellular space] <=> L-Cysteine [extracellular space] + L-Methionine [cytosol]
   Genes: SLC7A5
   Evidence: PMID 14770309, 14770310

682. Amino Acid-Polyamine-Organocation (Apc) Tcdb:2.A.3.8.1
   L-Cysteine [cytosol] + L-Tryptophan [extracellular space] <=> L-Cysteine [extracellular space] + L-Tryptophan [cytosol]
   Genes: SLC7A5
   Evidence: PMID 14770309, 14770310

683. Amino Acid-Polyamine-Organocation (Apc) Tcdb:2.A.3.8.1
   L-Cysteine [cytosol] + L-Phenylalanine [extracellular space] <=> L-Cysteine [extracellular space] + L-Phenylalanine [cytosol]
   Genes: SLC7A5
   Evidence: PMID 14770309, 14770310

684. Amino Acid-Polyamine-Organocation (Apc) Tcdb:2.A.3.8.1
   L-Cysteine [cytosol] + L-Tyrosine [extracellular space] <=> L-Cysteine [extracellular space] + L-Tyrosine [cytosol]
   Genes: SLC7A5
   Evidence: PMID 14770309, 14770310

685. Amino Acid-Polyamine-Organocation (Apc) Tcdb:2.A.3.8.1
   L-Cysteine [extracellular space] + L-Leucine [cytosol] <=> L-Cysteine [cytosol] + L-Leucine [extracellular space]
   Genes: SLC7A5
   Evidence: PMID 14770309, 14770310

686. Amino Acid-Polyamine-Organocation (Apc) Tcdb:2.A.3.8.1
   L-Cysteine [extracellular space] + L-Proline [cytosol] <=> L-Cysteine [cytosol] + L-Proline [extracellular space]
   Genes: SLC7A5
   Evidence: PMID 14770309, 14770310

687. Amino Acid-Polyamine-Organocation (Apc) Tcdb:2.A.3.8.1
   L-Cysteine [extracellular space] + L-Valine [cytosol] <=> L-Cysteine [cytosol] + L-Valine [extracellular space]
   Genes: SLC7A5
   Evidence: PMID 14770309, 14770310

688. Amino Acid-Polyamine-Organocation (Apc) Tcdb:2.A.3.8.1
   L-Cysteine [extracellular space] + L-Threonine [cytosol] <=> L-Cysteine [cytosol] + L-Threonine [extracellular space]
   Genes: SLC7A5
   Evidence: PMID 14770309, 14770310

689. Amino Acid-Polyamine-Organocation (Apc) Tcdb:2.A.3.8.1
   L-Cysteine [extracellular space] + L-Homoserine [cytosol] <=> L-Cysteine [cytosol] + L-Homoserine [extracellular space]
   Genes: SLC7A5
   Evidence: PMID 14770309, 14770310

690. Amino Acid-Polyamine-Organocation (Apc) Tcdb:2.A.3.8.1
   L-Cysteine [extracellular space] + L-Isoleucine [cytosol] <=> L-Cysteine [cytosol] + L-Isoleucine [extracellular space]
   Genes: SLC7A5
   Evidence: PMID 14770309, 14770310

691. Y+Lat2 Utilized Transport
   Sodium [extracellular space] + L-Cysteine [cytosol] + Glycine [extracellular space] => Sodium [cytosol] + L-Cysteine [extracellular space] + Glycine [cytosol]
   Genes: SLC7A6
   Evidence: PMID 14770309, 14770310

692. Y+Lat2 Utilized Transport
   Sodium [extracellular space] + L-Cysteine [extracellular space] + Glycine [cytosol] => Sodium [cytosol] + L-Cysteine [cytosol] + Glycine [extracellular space]
   Genes: SLC7A6
   Evidence: PMID 14770309, 14770310

693. Y+Lat2 Utilized Transport
   Sodium [extracellular space] + L-Cysteine [cytosol] + L-Methionine [extracellular space] => Sodium [cytosol] + L-Cysteine [extracellular space] + L-Methionine [cytosol]
   Genes: SLC7A6
   Evidence: PMID 14770309, 14770310

694. Y+Lat2 Utilized Transport
   Sodium [extracellular space] + L-Cysteine [extracellular space] + L-Methionine [cytosol] => Sodium [cytosol] + L-Cysteine [cytosol] + L-Methionine [extracellular space]
   Genes: SLC7A6
   Evidence: PMID 14770309, 14770310

695. Y+Lat2 Utilized Transport
   Sodium [extracellular space] + L-Cysteine [cytosol] + L-Tryptophan [extracellular space] => Sodium [cytosol] + L-Cysteine [extracellular space] + L-Tryptophan [cytosol]
   Genes: SLC7A6
   Evidence: PMID 14770309, 14770310

696. Y+Lat2 Utilized Transport
   Sodium [extracellular space] + L-Cysteine [extracellular space] + L-Tryptophan [cytosol] => Sodium [cytosol] + L-Cysteine [cytosol] + L-Tryptophan [extracellular space]
   Genes: SLC7A6
   Evidence: PMID 14770309, 14770310

697. Y+Lat2 Utilized Transport
   Sodium [extracellular space] + L-Cysteine [cytosol] + L-Phenylalanine [extracellular space] => Sodium [cytosol] + L-Cysteine [extracellular space] + L-Phenylalanine [cytosol]
   Genes: SLC7A6
   Evidence: PMID 14770309, 14770310

698. Y+Lat2 Utilized Transport
   Sodium [extracellular space] + L-Cysteine [extracellular space] + L-Phenylalanine [cytosol] => Sodium [cytosol] + L-Cysteine [cytosol] + L-Phenylalanine [extracellular space]
   Genes: SLC7A6
   Evidence: PMID 14770309, 14770310

699. Y+Lat2 Utilized Transport
   Sodium [extracellular space] + L-Cysteine [cytosol] + L-Tyrosine [extracellular space] => Sodium [cytosol] + L-Cysteine [extracellular space] + L-Tyrosine [cytosol]
   Genes: SLC7A6
   Evidence: PMID 14770309, 14770310

700. Y+Lat2 Utilized Transport
   Sodium [extracellular space] + L-Cysteine [extracellular space] + L-Tyrosine [cytosol] => Sodium [cytosol] + L-Cysteine [cytosol] + L-Tyrosine [extracellular space]
   Genes: SLC7A6
   Evidence: PMID 14770309, 14770310